One subsystem of Path2Models BMID000000142148, a genome-scale metabolic model of Shewanella putrefaciens (strain 200): 37 reactions and 55 genes.
The model assigns no subsystems; reactions are grouped by the KEGG pathway of their KEGG reaction, so a group may be only a fragment of its pathway. Arrows are two-way because the pipeline did not curate directions.

reaction | equation | compartment | EC | gene rule | PMID
Acetyl-CoA:acetyl-CoA C-acetyltransferase | CoA + acetoacetyl-CoA(4-) <=> 2 acetyl-CoA(4-) | intracellular | 2.3.1.16, 2.3.1.9 | Sput200_1412 | -
acetyl-CoA:enzyme N6-(dihydrolipoyl)lysine S-acetyltransferase | dihydrolipoylprotein + acetyl-CoA(4-) <=> CoA + [Dihydrolipoyllysine-residue acetyltransferase] S-acetyldihydrolipoyllysine | intracellular | 2.3.1.12 | Sput200_3554 or Sput200_3553 or Sput200_3555 | -
R03270 | H(+) + [Dihydrolipoyllysine-residue acetyltransferase] S-acetyldihydrolipoyllysine + Thiamine diphosphate <=> 2-Hydroxyethyl-ThPP + Enzyme N6-(lipoyl)lysine | intracellular | 1.2.4.1 | Sput200_3555 or Sput200_3553 or Sput200_3554 | -
pyruvate:thiamin diphosphate acetaldehydetransferase (decarboxylating) | H(+) + H(+) + pyruvate + Thiamine diphosphate <=> CO(2) + 2-Hydroxyethyl-ThPP | intracellular | 1.2.4.1, 2.2.1.6, 4.1.1.1 | Sput200_3555 or Sput200_1870 or Sput200_1871 or Sput200_3626 or Sput200_3627 or Sput200_3553 or Sput200_3554 | -
ATP:oxaloacetate carboxy-lyase (transphosphorylating;phosphoenolpyruvate-forming) | CO(2) + ADP + phosphoenolpyruvate <=> ATP + oxaloacetate | intracellular | 4.1.1.49 | Sput200_0387 or Sput200_4030 | -
(S)-malate:NAD+ oxidoreductase | H(+) + NADH(2-) + oxaloacetate <=> NAD(+) + (S)-malate | intracellular | 1.1.1.299, 1.1.1.37, 1.1.1.38 | Sput200_3353 | -
(S)-malate hydro-lyase (fumarate-forming) | H2O + fumarate(2-) <=> (S)-malate | intracellular | 4.2.1.2 | Sput200_0206 or Sput200_0525 or Sput200_2186 | -
(S)-malate:NAD+ oxidoreductase (decarboxylating) | NAD(+) + (S)-malate <=> NADH(2-) + CO(2) + pyruvate | intracellular | 1.1.1.38, 1.1.1.39, 1.1.1.40, 4.1.1.3 | Sput200_0775 or Sput200_0479 | -
phosphate:oxaloacetate carboxy-lyase (adding phosphate;phosphoenolpyruvate-forming) | H(+) + oxaloacetate + phosphate <=> CO(2) + H2O + phosphoenolpyruvate | intracellular | 4.1.1.31 | Sput200_4030 or Sput200_0387 | -
oxaloacetate carboxy-lyase (pyruvate-forming) | H(+) + oxaloacetate <=> CO(2) + pyruvate | intracellular | 1.1.1.38, 1.1.1.40, 4.1.1.-, 4.1.1.3 | Sput200_1028 or Sput200_1029 or Sput200_1030 | -
(S)-Malate:NADP+ oxidoreductase(oxaloacetate-decarboxylating) | CO(2) + pyruvate + NADPH <=> NADP(+) + (S)-malate | intracellular | 1.1.1.38, 1.1.1.39, 1.1.1.40, 4.1.1.3 | Sput200_0479 | -
acetyl-CoA:glyoxylate C-acetyltransferase (thioester-hydrolysing, carboxymethyl-forming) | H2O + acetyl-CoA(4-) + glyoxylate <=> H(+) + CoA + (S)-malate | intracellular | 2.3.3.9, 4.1.3.2 | Sput200_0094 or Sput200_1246 | -
(S)-malate:NADP+ oxidoreductase | H(+) + oxaloacetate + NADPH <=> NADP(+) + (S)-malate | intracellular | 1.1.1.299, 1.1.1.82 | Sput200_3353 | -
Acetaldehyde:NADP+ oxidoreductase | H2O + NADP(+) + acetaldehyde <=> 2 H(+) + acetate + NADPH | intracellular | 1.2.1.3, 1.2.1.4, 1.2.1.5 | Sput200_0222 | -
Acetaldehyde:NAD+ oxidoreductase | H2O + acetaldehyde + NAD(+) <=> 2 H(+) + NADH(2-) + acetate | intracellular | 1.17.1.4, 1.2.1.18, 1.2.1.19, 1.2.1.21, 1.2.1.22, 1.2.1.24, 1.2.1.28, 1.2.1.3, 1.2.1.31, 1.2.1.32, 1.2.1.36, 1.2.1.39, 1.2.1.41, 1.2.1.46, 1.2.1.47, 1.2.1.48, 1.2.1.5, 1.2.1.69, 1.2.1.8, 1.5.1.12 | Sput200_0222 | -
ATP:acetate phosphotransferase | acetyl phosphate(2-) + ADP <=> acetate + ATP | intracellular | 2.7.2.1, 2.7.2.15 | Sput200_2408 | -
ATP:acetate adenylyltransferase | H(+) + acetate + ATP <=> diphosphate(3-) + acetyl AMP | intracellular | 6.2.1.1 | Sput200_2375 | -
acetyl adenylate:CoA acetyltransferase | H(+) + AMP + acetyl-CoA(4-) <=> CoA + acetyl AMP | intracellular | 6.2.1.1 | Sput200_2375 | -
diphosphate:acetate phosphotransferase | acetyl phosphate(2-) + phosphate <=> diphosphate(3-) + acetate | intracellular | 2.7.2.12 | Sput200_2408 | -
Acetyl phosphate phosphohydrolase | H2O + acetyl phosphate(2-) <=> H(+) + acetate + phosphate | intracellular | 3.6.1.7 | Sput200_1848 | -
Acetate:CoA ligase (ADP-forming) | CoA + acetate + ATP <=> acetyl-CoA(4-) + ADP + phosphate | intracellular | 6.2.1.13 | Sput200_2375 | -
acetyl-CoA:3-methyl-2-oxobutanoate C-acetyltransferase (thioester-hydrolysing, carboxymethyl-forming) | H2O + acetyl-CoA(4-) + 3-methyl-2-oxobutanoate <=> H(+) + CoA + (2S)-2-isopropylmalate(2-) | intracellular | 2.3.3.13, 4.1.3.12 | Sput200_0339 | -
acetaldehyde:NAD+ oxidoreductase (CoA-acetylating) | H(+) + NADH(2-) + acetyl-CoA(4-) <=> CoA + acetaldehyde + NAD(+) | intracellular | 1.2.1.10 | Sput200_2181 | -
enzyme N6-(dihydrolipoyl)lysine:NAD+ oxidoreductase | H(+) + NADH(2-) + Enzyme N6-(lipoyl)lysine <=> dihydrolipoylprotein + NAD(+) | intracellular | 1.8.1.4 | Sput200_3553 or Sput200_2293 or Sput200_2294 or Sput200_2104 or Sput200_2105 or Sput200_2106 or Sput200_3554 or Sput200_3555 | -
(R)-Lactate:NAD+ oxidoreductase | H(+) + NADH(2-) + pyruvate <=> (R)-lactate + NAD(+) | intracellular | 1.1.1.28 | Sput200_0901 | -
(R)-S-Lactoylglutathione hydrolase | H(+) + (R)-lactate + glutathione <=> (R)-S-lactoylglutathionate(1-) + H2O | intracellular | 3.1.2.6 | Sput200_1811 | -
(R)-S-Lactoylglutathione methylglyoxal-lyase (isomerizing) | methylglyoxal + glutathione <=> (R)-S-lactoylglutathionate(1-) | intracellular | 4.4.1.5 | Sput200_1909 | -
acetyl-CoA:phosphate acetyltransferase | CoA + acetyl phosphate(2-) <=> acetyl-CoA(4-) + phosphate | intracellular | 2.3.1.8 | Sput200_2409 | -
Acetyl-CoA:formate C-acetyltransferase | CoA + pyruvate <=> acetyl-CoA(4-) + formate | intracellular | 1.97.1.4, 2.3.1.54 | Sput200_2405 or Sput200_3553 or Sput200_3554 or Sput200_3555 | -
pyruvate:ferredoxin 2-oxidoreductase (CoA-acetylating) | H(+) + CO(2) + reduced ferredoxin + acetyl-CoA(4-) <=> CoA + oxidized ferredoxin + pyruvate | intracellular | 1.2.7.-, 1.2.7.1 | Sput200_2405 or Sput200_3553 or Sput200_3554 or Sput200_3555 | -
ATP:pyruvate 2-O-phosphotransferase | pyruvate + ATP <=> H(+) + ADP + phosphoenolpyruvate | intracellular | 2.7.1.40 | Sput200_2127 or Sput200_1868 or Sput200_2266 | -
ATP:pyruvate,water phosphotransferase | H2O + pyruvate + ATP <=> 2 H(+) + AMP + phosphoenolpyruvate + phosphate | intracellular | 2.7.9.2 | Sput200_2266 or Sput200_2127 | -
NTP:pyruvate O2-phosphotransferase | pyruvate + ribonucleoside triphosphate <=> ribonucleoside diphosphate + phosphoenolpyruvate | intracellular | 2.7.1.40 | Sput200_2127 or Sput200_2266 | -
GTP:oxaloacetate carboxy-lyase (adding GTP;phosphoenolpyruvate-forming) | H(+) + oxaloacetate + GTP <=> CO(2) + GDP(2-) + phosphoenolpyruvate | intracellular | 4.1.1.32 | Sput200_0387 or Sput200_4030 | -
ITP:oxaloacetate carboxy-lyase (adding ITP; phosphoenolpyruvate-forming) | H(+) + CO(2) + phosphoenolpyruvate + IDP <=> ITP(3-) + oxaloacetate | intracellular | 4.1.1.32, 4.1.1.49 | Sput200_0387 or Sput200_4030 | -
Pyruvate:carbon-dioxide ligase (ADP-forming) | pyruvate + ATP + bicarbonate <=> H(+) + oxaloacetate + ADP + phosphate | intracellular | 6.4.1.1 | Sput200_1028 or Sput200_1029 or Sput200_1030 | -
Succinate:ubiquinone oxidoreductase | succinate(2-) + Ubiquinone <=> Ubiquinol + fumarate(2-) | intracellular | 1.3.5.1 | Sput200_0127 or Sput200_0209 or Sput200_0210 or Sput200_0211 or Sput200_0212 or Sput200_0801 or Sput200_0902 or Sput200_2295 or Sput200_2296 or Sput200_2297 or Sput200_2298 or Sput200_3576 or Sput200_3577 or Sput200_3578 or Sput200_3579 | -

Genes: Sput200_0222, Sput200_3555, Sput200_1870, Sput200_1871, Sput200_3626, Sput200_3627, Sput200_3553, Sput200_3554, Sput200_2127, Sput200_1868, Sput200_2266, Sput200_2293, Sput200_2294, Sput200_2104, Sput200_2105, Sput200_2106, Sput200_0387, Sput200_4030, Sput200_0206, Sput200_0525, Sput200_2186, Sput200_3353, Sput200_1412, Sput200_0339, Sput200_2181, Sput200_2409, Sput200_2408, Sput200_1909, Sput200_0901, Sput200_1811, Sput200_1028, Sput200_1029, Sput200_1030, Sput200_0775, Sput200_0479, Sput200_2405, Sput200_0094, Sput200_1246, Sput200_2375, Sput200_1848, Sput200_0127, Sput200_0209, Sput200_0210, Sput200_0211, Sput200_0212, Sput200_0801, Sput200_0902, Sput200_2295, Sput200_2296, Sput200_2297, Sput200_2298, Sput200_3576, Sput200_3577, Sput200_3578, Sput200_3579

Subsystem: Pyruvate metabolism